2-Oxocarboxylic acid metabolism - Mycobacterium avium subsp. paratuberculosis E1
KEGG pathway mavi01210
Organism: Mycobacterium avium subsp. paratuberculosis E1 (Prokaryotes > Bacteria > Actinomycetota > Mycobacterium)
Genes are placed on KEGG's reference pathway by orthology. The organism may not use every step.
Class: Pathway map

2-Oxocarboxylic acids, also called 2-oxo acids and alpha-keto acids, are the most elementary set of metabolites that includes pyruvate (2-oxopropanoate), 2-oxobutanoate, oxaloacetate (2-oxosuccinate) and 2-oxoglutarate. This diagram illustrates the architecture of chain extension and modification reaction modules for 2-oxocarboxylic acids. The chain extension module RM001 is a tricarboxylic pathway where acetyl-CoA derived carbon is used to extend the chain length by one. The chain modification modules RM002 (including RM032) and RM033, together with a reductive amination step (RC00006 or RC00036), generate basic and branched-chain amino acids, respectively. The modification module RM030 is used in the biosynthesis of glucosinolates, a class of plant secondary metabolites, for conversion to oxime followed by addition of thio-glucose moiety. Furthermore, the chain extension from 2-oxoadipate to 2-oxosuberate is followed by coenzyme B biosynthesis in methonogenic archaea.

[Valine/isoleucine biosynthesis, pyruvate => valine / 2-oxobutanoate => isoleucine (module M00019, complete in this genome)]
1. Pyruvate => (S)-2-Acetolactate. (S)-2-Acetolactate + CO2 <=> 2 Pyruvate (R00226, EC 2.2.1.6). Catalysed by acetolactate synthase I/II/III large subunit: RC58_00460, RC58_01245, RC58_03725, RC58_03935, RC58_09770, RC58_21525; acetolactate synthase I/III small subunit: RC58_03730.
2. (S)-2-Acetolactate <=> 3-Hydroxy-3-methyl-2-oxobutanoic acid (R05071, EC 1.1.1.86). Catalysed by ketol-acid reductoisomerase: RC58_03735.
3. 3-Hydroxy-3-methyl-2-oxobutanoic acid => (R)-2,3-Dihydroxy-3-methylbutanoate. (R)-2,3-Dihydroxy-3-methylbutanoate + NADP+ <=> 3-Hydroxy-3-methyl-2-oxobutanoic acid + NADPH + H+ (R04440, EC 1.1.1.86). Catalysed by ketol-acid reductoisomerase: RC58_03735.
  Alternative to steps 2-3: (S)-2-Acetolactate => (R)-2,3-Dihydroxy-3-methylbutanoate. (R)-2,3-Dihydroxy-3-methylbutanoate + NADP+ <=> (S)-2-Acetolactate + NADPH + H+ (R04439, EC 1.1.1.86). Catalysed by ketol-acid reductoisomerase: RC58_03735.
4. (R)-2,3-Dihydroxy-3-methylbutanoate => 3-Methyl-2-oxobutanoic acid. (R)-2,3-Dihydroxy-3-methylbutanoate <=> 3-Methyl-2-oxobutanoic acid + H2O (R04441, EC 4.2.1.9). Catalysed by dihydroxy-acid dehydratase: RC58_00670.
5. 3-Methyl-2-oxobutanoic acid <=> L-Valine. L-Valine + 2-Oxoglutarate <=> 3-Methyl-2-oxobutanoic acid + L-Glutamate (R01214, EC 2.6.1.42). Catalysed by branched-chain amino acid aminotransferase: RC58_09380.
6. New starting compound: 2-Oxobutanoate => (S)-2-Aceto-2-hydroxybutanoate. Pyruvate + 2-Oxobutanoate <=> (S)-2-Aceto-2-hydroxybutanoate + CO2 (R08648, EC 2.2.1.6). Catalysed by acetolactate synthase I/II/III large subunit: RC58_00460, RC58_01245, RC58_03725, RC58_03935, RC58_09770, RC58_21525; acetolactate synthase I/III small subunit: RC58_03730.
7. (S)-2-Aceto-2-hydroxybutanoate <=> (R)-3-Hydroxy-3-methyl-2-oxopentanoate (R05069, EC 1.1.1.86). Catalysed by ketol-acid reductoisomerase: RC58_03735.
8. (R)-3-Hydroxy-3-methyl-2-oxopentanoate => (R)-2,3-Dihydroxy-3-methylpentanoate. (R)-2,3-Dihydroxy-3-methylpentanoate + NADP+ <=> (R)-3-Hydroxy-3-methyl-2-oxopentanoate + NADPH + H+ (R05068, EC 1.1.1.86). Catalysed by ketol-acid reductoisomerase: RC58_03735.
9. (R)-2,3-Dihydroxy-3-methylpentanoate => (S)-3-Methyl-2-oxopentanoic acid. (R)-2,3-Dihydroxy-3-methylpentanoate <=> (S)-3-Methyl-2-oxopentanoic acid + H2O (R05070, EC 4.2.1.9). Catalysed by dihydroxy-acid dehydratase: RC58_00670.
10. (S)-3-Methyl-2-oxopentanoic acid <=> L-Isoleucine. L-Isoleucine + 2-Oxoglutarate <=> (S)-3-Methyl-2-oxopentanoic acid + L-Glutamate (R02199, EC 2.6.1.42). Catalysed by branched-chain amino acid aminotransferase: RC58_09380.

[Citrate cycle, first carbon oxidation, oxaloacetate => 2-oxoglutarate (module M00010, complete in this genome)]
1. Oxaloacetate + Acetyl-CoA => Citrate. Citrate + CoA <=> Acetyl-CoA + H2O + Oxaloacetate (R00351, EC 2.3.3.1, 2.3.3.5). Catalysed by citrate synthase: RC58_15025, RC58_15035; 2-methylcitrate synthase: RC58_17775.
2. Citrate => Isocitrate. Citrate <=> cis-Aconitate + H2O (R01325, EC 4.2.1.3). Catalysed by aconitate hydratase A / 2-methylisocitrate dehydratase: acnA (RC58_13155). Then: Isocitrate <=> cis-Aconitate + H2O (R01900, EC 4.2.1.3). Catalysed by aconitate hydratase A / 2-methylisocitrate dehydratase: acnA. Alternatively: Citrate <=> Isocitrate (R01324, EC 4.2.1.3). Catalysed by aconitate hydratase A / 2-methylisocitrate dehydratase: acnA.
3. Isocitrate => 2-Oxoglutarate. Isocitrate + NADP+ <=> Oxalosuccinate + NADPH + H+ (R01899, EC 1.1.1.42). Catalysed by isocitrate dehydrogenase: RC58_01530, RC58_01535. Then: Oxalosuccinate <=> 2-Oxoglutarate + CO2 (R00268, EC 1.1.1.42). Catalysed by isocitrate dehydrogenase: RC58_01530, RC58_01535. Alternatively: Isocitrate + NADP+ <=> 2-Oxoglutarate + CO2 + NADPH + H+ (R00267, EC 1.1.1.42). Catalysed by isocitrate dehydrogenase: RC58_01530, RC58_01535.

[Ornithine biosynthesis, glutamate => ornithine (module M00028, complete in this genome)]
1. L-Glutamate => N-Acetyl-L-glutamate. Acetyl-CoA + L-Glutamate <=> CoA + N-Acetyl-L-glutamate (R00259, EC 2.3.1.1). Catalysed by amino-acid N-acetyltransferase: RC58_04675; glutamate N-acetyltransferase / amino-acid N-acetyltransferase: RC58_12350.
2. N-Acetyl-L-glutamate => N-Acetyl-L-glutamate 5-phosphate. ATP + N-Acetyl-L-glutamate <=> ADP + N-Acetyl-L-glutamate 5-phosphate (R02649, EC 2.7.2.8). Catalysed by acetylglutamate kinase: RC58_12345.
3. N-Acetyl-L-glutamate 5-phosphate => N-Acetyl-L-glutamate 5-semialdehyde. N-Acetyl-L-glutamate 5-semialdehyde + Orthophosphate + NADP+ <=> N-Acetyl-L-glutamate 5-phosphate + NADPH + H+ (R03443, EC 1.2.1.38). Catalysed by N-acetyl-gamma-glutamyl-phosphate reductase: RC58_12355.
4. N-Acetyl-L-glutamate 5-semialdehyde => N-Acetylornithine. N-Acetylornithine + 2-Oxoglutarate <=> N-Acetyl-L-glutamate 5-semialdehyde + L-Glutamate (R02283, EC 2.6.1.11). Catalysed by acetylornithine/N-succinyldiaminopimelate aminotransferase: RC58_12340.
5. N-Acetylornithine => L-Ornithine. N-Acetylornithine + L-Glutamate <=> L-Ornithine + N-Acetyl-L-glutamate (R02282, EC 2.3.1.35). Catalysed by glutamate N-acetyltransferase / amino-acid N-acetyltransferase: RC58_12350.

[Leucine biosynthesis, 2-oxoisovalerate => 2-oxoisocaproate (module M00432, complete in this genome)]
1. 3-Methyl-2-oxobutanoic acid + Acetyl-CoA => alpha-Isopropylmalate. alpha-Isopropylmalate + CoA <=> Acetyl-CoA + 3-Methyl-2-oxobutanoic acid + H2O (R01213, EC 2.3.3.13). Catalysed by 2-isopropylmalate synthase: RC58_17680.
2. alpha-Isopropylmalate => (2R,3S)-3-Isopropylmalate. alpha-Isopropylmalate <=> 2-Isopropylmaleate + H2O (R03968, EC 4.2.1.33). Catalysed by 3-isopropylmalate/(R)-2-methylmalate dehydratase large subunit: RC58_03795, RC58_07820; 3-isopropylmalate/(R)-2-methylmalate dehydratase small subunit: RC58_03800, RC58_07815. Then: (2R,3S)-3-Isopropylmalate <=> 2-Isopropylmaleate + H2O (R04001, EC 4.2.1.33). Catalysed by 3-isopropylmalate/(R)-2-methylmalate dehydratase large subunit: RC58_03795, RC58_07820; 3-isopropylmalate/(R)-2-methylmalate dehydratase small subunit: RC58_03800, RC58_07815.
3. (2R,3S)-3-Isopropylmalate => 4-Methyl-2-oxopentanoate. (2R,3S)-3-Isopropylmalate + NAD+ <=> (2S)-2-Isopropyl-3-oxosuccinate + NADH + H+ (R04426, EC 1.1.1.85). Catalysed by 3-isopropylmalate dehydrogenase: RC58_03755. Then: 4-Methyl-2-oxopentanoate + CO2 <=> (2S)-2-Isopropyl-3-oxosuccinate (R01652). Non-enzymatic.

[Isoleucine biosynthesis, pyruvate => 2-oxobutanoate (module M00535, partly present)]
1. Pyruvate => (R)-2-Methylmalate. Reaction R07399. No gene is listed for this step.
2. (R)-2-Methylmalate => 2-Methylmaleate. (R)-2-Methylmalate <=> 2-Methylmaleate + H2O (R03896, EC 4.2.1.35). Catalysed by 3-isopropylmalate/(R)-2-methylmalate dehydratase large subunit: RC58_03795, RC58_07820; 3-isopropylmalate/(R)-2-methylmalate dehydratase small subunit: RC58_03800, RC58_07815.
3. 2-Methylmaleate => D-erythro-3-Methylmalate. 2-Methylmaleate + H2O <=> D-erythro-3-Methylmalate (R03898, EC 4.2.1.35). Catalysed by 3-isopropylmalate/(R)-2-methylmalate dehydratase large subunit: RC58_03795, RC58_07820; 3-isopropylmalate/(R)-2-methylmalate dehydratase small subunit: RC58_03800, RC58_07815.
4. D-erythro-3-Methylmalate => 2-Oxobutanoate. 2-Oxobutanoate + CO2 + NADH + H+ <=> D-erythro-3-Methylmalate + NAD+ (R00994, EC 1.1.1.85). Catalysed by 3-isopropylmalate dehydrogenase: RC58_03755.

[Further reactions]
  L-Aspartate => 4-Phospho-L-aspartate. ATP + L-Aspartate <=> ADP + 4-Phospho-L-aspartate (R00480, EC 2.7.2.4). Catalysed by aspartate kinase: RC58_17685.
  4-Phospho-L-aspartate => L-Aspartate 4-semialdehyde. L-Aspartate 4-semialdehyde + Orthophosphate + NADP+ <=> 4-Phospho-L-aspartate + NADPH + H+ (R02291, EC 1.2.1.11). Catalysed by aspartate-semialdehyde dehydrogenase: RC58_17690.
  2-Oxoglutarate <=> L-Glutamate. L-Alanine + 2-Oxoglutarate <=> Pyruvate + L-Glutamate (R00258, EC 2.6.1.2). Catalysed by alanine-synthesizing transaminase: RC58_19585.
  2-Oxoglutarate => Succinyl-CoA. 2 Reduced ferredoxin + Succinyl-CoA + CO2 + 2 H+ <=> 2 Oxidized ferredoxin + 2-Oxoglutarate + CoA (R01197, EC 1.2.7.11, 1.2.7.3). Catalysed by 2-oxoglutarate/2-oxoacid ferredoxin oxidoreductase subunit alpha: RC58_07710; 2-oxoglutarate/2-oxoacid ferredoxin oxidoreductase subunit beta: RC58_07715.
  2-Oxoglutarate => Succinyl-CoA. 2-Oxoglutarate + CoA + NAD+ <=> Succinyl-CoA + CO2 + NADH + H+ (R08549, EC 1.2.1.105). Catalysed by dihydrolipoyl dehydrogenase: RC58_20230; multifunctional 2-oxoglutarate metabolism enzyme: kgd (RC58_06360).
  2-Oxoadipate => Glutaryl-CoA. 2-Oxoadipate + CoA + NAD+ <=> Glutaryl-CoA + CO2 + NADH + H+ (R01933, EC 1.2.1.-). Catalysed by dihydrolipoyl dehydrogenase: RC58_20230.
  Pyruvate => Acetyl-CoA. Pyruvate + CoA + NAD+ <=> Acetyl-CoA + CO2 + NADH + H+ (R00209, EC 1.2.1.104). Catalysed by pyruvate dehydrogenase E1 component: RC58_09150; dihydrolipoyl dehydrogenase: RC58_20230; pyruvate dehydrogenase E2 component (dihydrolipoyllysine-residue acetyltransferase): RC58_09345.
  Pyruvate => Acetyl-CoA. 2 Reduced ferredoxin + Acetyl-CoA + CO2 + 2 H+ <=> 2 Oxidized ferredoxin + Pyruvate + CoA (R01196, EC 1.2.7.11). Catalysed by 2-oxoglutarate/2-oxoacid ferredoxin oxidoreductase subunit alpha: RC58_07710; 2-oxoglutarate/2-oxoacid ferredoxin oxidoreductase subunit beta: RC58_07715.
  3-Methyl-2-oxobutanoic acid => 2-Methylpropanoyl-CoA. 3-Methyl-2-oxobutanoic acid + CoA + NAD+ <=> 2-Methylpropanoyl-CoA + CO2 + NADH + H+ (R01210, EC 1.2.1.25). Catalysed by 2-oxoisovalerate dehydrogenase E1 component subunit alpha: RC58_07525; 2-oxoisovalerate dehydrogenase E1 component subunit beta: RC58_07530; dihydrolipoyl dehydrogenase: RC58_20230; 2-oxoisovalerate dehydrogenase E2 component (dihydrolipoyl transacylase): RC58_07535.
  2-Oxobutanoate <=> (S)-2-Aminobutanoate. (S)-2-Aminobutanoate + 2-Oxoglutarate <=> 2-Oxobutanoate + L-Glutamate (R10991, EC 2.6.1.42). Catalysed by branched-chain amino acid aminotransferase: RC58_09380.
  (S)-3-Methyl-2-oxopentanoic acid => (S)-2-Methylbutanoyl-CoA. (S)-3-Methyl-2-oxopentanoic acid + CoA + NAD+ <=> (S)-2-Methylbutanoyl-CoA + CO2 + NADH + H+ (R03171, EC 1.2.1.25). Catalysed by 2-oxoisovalerate dehydrogenase E1 component subunit alpha: RC58_07525; 2-oxoisovalerate dehydrogenase E1 component subunit beta: RC58_07530; dihydrolipoyl dehydrogenase: RC58_20230; 2-oxoisovalerate dehydrogenase E2 component (dihydrolipoyl transacylase): RC58_07535.
  alpha-Isopropylmalate => (2R,3S)-3-Isopropylmalate. (2R,3S)-3-Isopropylmalate <=> alpha-Isopropylmalate (R10170, EC 4.2.1.33). Catalysed by 3-isopropylmalate/(R)-2-methylmalate dehydratase large subunit: RC58_03795, RC58_07820; 3-isopropylmalate/(R)-2-methylmalate dehydratase small subunit: RC58_03800, RC58_07815.
  (2R,3S)-3-Isopropylmalate => 4-Methyl-2-oxopentanoate. (2R,3S)-3-Isopropylmalate + NAD+ <=> 4-Methyl-2-oxopentanoate + CO2 + NADH + H+ (R10052, EC 1.1.1.85). Catalysed by 3-isopropylmalate dehydrogenase: RC58_03755.
  4-Methyl-2-oxopentanoate <=> L-Leucine. L-Leucine + 2-Oxoglutarate <=> 4-Methyl-2-oxopentanoate + L-Glutamate (R01090, EC 2.6.1.42). Catalysed by branched-chain amino acid aminotransferase: RC58_09380.
  4-Methyl-2-oxopentanoate => 3-Methylbutanoyl-CoA. 4-Methyl-2-oxopentanoate + CoA + NAD+ <=> 3-Methylbutanoyl-CoA + CO2 + NADH + H+ (R01651, EC 1.2.1.25). Catalysed by 2-oxoisovalerate dehydrogenase E1 component subunit alpha: RC58_07525; 2-oxoisovalerate dehydrogenase E1 component subunit beta: RC58_07530; dihydrolipoyl dehydrogenase: RC58_20230; 2-oxoisovalerate dehydrogenase E2 component (dihydrolipoyl transacylase): RC58_07535.
  2-(2'-Methylthio)ethylmalic acid <=> 3-(2'-Methylthio)ethylmalic acid (R08620, EC 4.2.1.170). Catalysed by 3-isopropylmalate/(R)-2-methylmalate dehydratase large subunit: RC58_03795, RC58_07820.
  Links 2-Oxo-5-methylthiopentanoic acid and Homomethionine. 2-Oxo-5-methylthiopentanoic acid + L-Amino acid <=> Homomethionine + 2-Oxo acid (R08622, EC 2.6.1.-). Catalysed by branched-chain amino acid aminotransferase: RC58_09380.
  2-(3'-Methylthio)propylmalic acid <=> 3-(3'-Methylthio)propylmalic acid (R08624, EC 4.2.1.170). Catalysed by 3-isopropylmalate/(R)-2-methylmalate dehydratase large subunit: RC58_03795, RC58_07820.
  Links 2-Oxo-6-methylthiohexanoic acid and Dihomomethionine. 2-Oxo-6-methylthiohexanoic acid + L-Amino acid <=> Dihomomethionine + 2-Oxo acid (R08626, EC 2.6.1.-). Catalysed by branched-chain amino acid aminotransferase: RC58_09380.
  2-(4'-Methylthio)butylmalic acid <=> 3-(4'-Methylthio)butylmalic acid (R08628, EC 4.2.1.170). Catalysed by 3-isopropylmalate/(R)-2-methylmalate dehydratase large subunit: RC58_03795, RC58_07820.
  2-(5'-Methylthio)pentylmalic acid <=> 3-(5'-Methylthio)pentylmalic acid (R08634, EC 4.2.1.170). Catalysed by 3-isopropylmalate/(R)-2-methylmalate dehydratase large subunit: RC58_03795, RC58_07820.
  2-(6'-Methylthio)hexylmalic acid <=> 3-(6'-Methylthio)hexylmalic acid (R08641, EC 4.2.1.170). Catalysed by 3-isopropylmalate/(R)-2-methylmalate dehydratase large subunit: RC58_03795, RC58_07820.
  2-(7'-Methylthio)heptylmalic acid <=> 3-(7'-Methylthio)heptylmalic acid (R08645, EC 4.2.1.170). Catalysed by 3-isopropylmalate/(R)-2-methylmalate dehydratase large subunit: RC58_03795, RC58_07820.

[Modules complete in this genome]
  Valine/isoleucine biosynthesis, pyruvate => valine / 2-oxobutanoate => isoleucine (M00019)
  Ornithine biosynthesis, glutamate => ornithine (M00028)
  Citrate cycle, first carbon oxidation, oxaloacetate => 2-oxoglutarate (M00010)
  Citrate cycle, second carbon oxidation, 2-oxoglutarate => oxaloacetate (M00011)
  Leucine biosynthesis, 2-oxoisovalerate => 2-oxoisocaproate (M00432)
  Pyruvate oxidation, pyruvate => acetyl-CoA (M00307)

[Related pathways]
  Citrate cycle (TCA cycle); Arginine biosynthesis; Alanine, aspartate and glutamate metabolism; Glycine, serine and threonine metabolism; Cysteine and methionine metabolism; Valine, leucine and isoleucine biosynthesis; Lysine biosynthesis; Lysine degradation; Pyruvate metabolism; Propanoate metabolism; Methane metabolism
